Methylococcus_capsulatus_Bath-GEM_v1.0 (Riemer1818/cattlelyst_models_2021), a genome-scale metabolic model of Methylococcus capsulatus str. Bath: subsystems with one or two reactions
The model file names no subsystems; reactions are grouped by the subsystem or pathway that their identifiers have in BiGG, VMH, KEGG or MetaCyc, so a group may be only a fragment of its pathway.

1. 3,4-Dihydroxyphenylethyleneglycol NAD+ oxidoreductase, EC 1.1.1.1
   3,4-dihydroxymandelaldehyde + H(+) + NADH(2-) ⇌ 3,4-dihydroxyphenylethyleneglycol + NAD(+)  (cytosol)
   Genes: MCA_RS03830
Subsystem: Tyrosine metabolism

1. 3-oxoacyl-CoA reductase (18:0), EC 1.1.1.330
   3-oxooctadecanoyl-CoA(4-) + H(+) + NADPH ⇌ 3-hydroxyoctadecanoyl-CoA(4-) + NADP(+)  (cytosol)
   Genes: fabG or fabG
2. Stearoyl-CoA desaturase (delta-9 desaturase) Changed cofactors to fdxrd/fdxox
   2 reduced ferredoxin + 1.5 dioxygen + stearoyl-CoA(4-) → 2 oxidized ferredoxin + 3 H2O + oleoyl-CoA(4-)  (cytosol)
   Genes: MCA_RS00855
Subsystem: Biosynthesis of unsaturated fatty acids

1. Acireductone dioxygenase, CO forming
   1,2-dihydroxy-3-keto-5-methylthiopentene + dioxygen → 3-(methylthio)propionate + carbon monoxide(1+) + formate + H(+)  (cytosol)
   Genes: MCA_RS03945
2. CYSS2
   acetate + S-sulfo-L-cysteine → O-acetyl-L-serine zwitterion + trioxidosulfanidosulfate(1-)  (cytosol)
   Genes: cysM
Subsystem: Cysteine and methionine metabolism

1. Acetolactate decarboxylase, EC 4.1.1.5
   2-acetyllactate + H(+) → (R)-acetoin + CO(2)  (cytosol)
   Genes: budA
2. 3-hexulose-6-phosphate isomerase
   Arabino-3-hexulose-6-P ⇌ beta-D-fructofuranose 6-phosphate(2-)  (cytosol)
   Genes: hxlAB or hxlB or hxlB
Subsystem: Carbohydrate Metabolism

1. Acylphosphatase (2), EC 3.6.1.7
   acetyl phosphate(2-) + H2O → acetate + H(+) + phosphate  (cytosol)
   Genes: MCA_RS03520
Subsystem: Pyruvate Met

1. MNXR85327, EC 3.5.1.90
   adenosylcobyrate + (2R)-2-hydroxypropylammonium ⇌ adenosylcobinamide + H2O  (cytosol)
   Genes: cbiB or cobD
2. MDHy, EC 1.1.1.299, 1.1.1.82
   H(+) + NADPH + oxaloacetate ⇌ (S)-malate + NADP(+)  (cytosol)
   Genes: MCA_RS03030
Subsystem: Vitamins & Cofactor Biosynthesis

1. Beta-N-acetylhexosaminidase, cytosol, EC 3.2.1.52
   N,N'-diacetylchitobiose + H2O → 2 N-acetyl-D-glucosamine  (cytosol)
   Genes: nagZ
Subsystem: Aminosugars metabolism

1. D-alanine transaminase, EC 2.6.1.21
   D-glutamate + pyruvate ⇌ 2-oxoglutarate + D-alanine zwitterion  (cytosol)
   Genes: MCA_RS00530
Subsystem: Stickland Reaction

1. NAD+-linked formaldehyde dehydrogenase, EC 1.2.1.46
   formaldehyde + H2O + NAD(+) → formate + 2 H(+) + NADH(2-)  (cytosol) Closed in the default model.
Subsystem: Redox Metabolism

1. ATP:pantothenoyl-L-cysteine 4'-phosphotransferase, EC 2.7.1.33
   N-[(R)-4-phosphonatopantothenoyl]-L-cysteinate + ADP + H(+) → ATP + N-[(R)-pantothenoyl]-L-cysteinate  (cytosol)
   Genes: MCA_RS08750
2. ATP:pantetheine 4'-phosphotransferase, EC 2.7.1.33, 2.7.1.34
   ADP + H(+) + D-pantetheine 4'-phosphate → ATP + pantetheine  (cytosol)
   Genes: MCA_RS08750
Subsystem: Pantothenate and CoA biosynthesis

1. 2-Acetolactate pyruvate-lyase (carboxylating), chloroplast, EC 2.2.1.6
   2-Hydroxyethyl-ThPP + pyruvate → 2-acetyllactate + Thiamine diphosphate  (cytosol)
   Genes: alsS or MCA_RS11115 or ilvN
2. HCO3 equilibration reaction, EC 4.2.1.1
   CO(2) + H2O ⇌ H(+) + bicarbonate  (cytosol)
   Genes: MCA_RS04475 or MCA_RS15330 or MCA_RS07100 or MCA_RS08185
Subsystem: Butanoate metabolism

1. ATP maintenance requirement, EC 3.6.1.15, 3.6.1.3, 3.6.1.5
   ATP + H2O → ADP + H(+) + phosphate  (cytosol)
Subsystem: Biomass and maintenance functions

1. ATP synthase F0 - Na+ - complex V
   ADP [cytosol] + H(+) [cytosol] + 3 Na(+) [periplasm] + phosphate [cytosol] → ATP [cytosol] + H2O [cytosol] + 3 Na(+) [cytosol]
   Genes: (MCA_RS00025 and atpB and atpE and MCA_RS00040 and MCA_RS00045 and atpA and atpG and atpD and MCA_RS00065) or (MCA_RS13210 and atpE and MCA_RS13220 and MCA_RS13245 and MCA_RS13250 and atpD and MCA_RS14820)
2. ATP synthase F0 - H+ - complex V
   ADP [cytosol] + 4 H(+) [periplasm] + phosphate [cytosol] → ATP [cytosol] + H2O [cytosol] + 3 H(+) [cytosol]
   Genes: (MCA_RS00025 and atpB and atpE and MCA_RS00040 and MCA_RS00045 and atpA and atpG and atpD and MCA_RS00065) or (MCA_RS13210 and atpE and MCA_RS13220 and MCA_RS13245 and MCA_RS13250 and atpD and MCA_RS14820)
Subsystem: Photosynthesis

1. Biotin acetyl CoA carboxylase ligase, EC 6.2.1.11, 6.3.4.10, 6.3.4.11
   ATP + biotin + H(+) → biotinyl-5'-AMP + diphosphate(3-)  (cytosol)
   Genes: MCA_RS08755
Subsystem: Biotin metabolism

1. Beta-D-Glucosyl-2-coumarinate glucohydrolase, EC 3.2.1.21
   cis-beta-D-glucosyl-2-hydroxycinnamate + H2O ⇌ cis-2-coumarate + D-glucopyranose  (cytosol)
   Genes: MCA_RS07755
Subsystem: Stilbene, coumarine and lignin biosynthesis

1. 5,6-dimethylbenzimidazole synthase
   FMNH2 + H2O + dioxygen → 5,6-dimethylbenzimidazole + 1,2-Dioxopropanoic acid + D-erythrose 4-phosphate(2-) + Urea  (cytosol)
   Genes: bluB
Subsystem: Cofactor and Prosthetic Group Biosynthesis, Porphyrin and Chlorophyll Metabolism

1. L-Citramalyl-CoA pyruvate-lyase, EC 4.1.3.25
   acetyl-CoA(4-) + pyruvate ⇌ (3S)-citramalyl-CoA(5-)  (cytosol)
   Genes: MCA_RS08560
2. Itaconate  CoA ligase  ADP forming   mitochondrial, EC 6.2.1.5
   ATP + CoA + itaconate(2-) ⇌ ADP + itaconyl-CoA(5-) + phosphate  (cytosol)
   Genes: (sucC and sucD) or (sucC and sucD)
Subsystem: C5-Branched dibasic acid metabolism

1. CO2 transporter via diffusion
   CO(2) [cytosol] ⇌ CO(2) [extracellular]
2. CO transporter via diffusion
   carbon monoxide(1+) [cytosol] ⇌ carbon monoxide(1+) [extracellular]
Subsystem: Transport, extracellular

1. DCTP deaminase, EC 3.5.4.13
   CTP(3-) + H2O + H(+) → Ammonium + UTP (3-)  (cytosol)
   Genes: dcd
Subsystem: Pyrimidine metabolism

1. Glycolate oxidase, EC 1.1.3.15
   glycolate + dioxygen → glyoxylate + hydrogen peroxide  (cytosol)
   Genes: glcF or glcE or MCA_RS07385 or MCA_RS08605
2. 2-dehydro-3-deoxy-phosphogluconate aldolase, EC 4.1.3.16, 4.1.3.42
   glyoxylate + pyruvate ⇌ 4-hydroxy-2-oxoglutarate(2-)  (cytosol)
   Genes: MCA_RS00190
Subsystem: Glyoxylate and dicarboxylate metabolism

1. 1 H(+) + 1 NADH(2-) + 1 orotate = 1 (S)-dihydroorotate + 1 NAD(+)
   (S)-dihydroorotate + NAD(+) → H(+) + NADH(2-) + orotate  (cytosol)
   Genes: MCA_RS03795 or MCA_RS06125
Subsystem: Pyrimidine Biosynthesis

1. 1-hydroxy-2-methyl-2-(E)-butenyl 4-diphosphate reductase (dmpp), EC 1.17.1.2
   Dimethylallyl diphosphate + H2O + NADP(+) → 1-hydroxy-2-methyl-2-(E)-butenyl 4-diphosphate + H(+) + NADPH  (cytosol)
   Genes: ispH
Subsystem: Terpenoid backbone biosynthesis

1. Demethylphylloquinone methyltransferase, EC 2.1.1.163
   S-adenosyl-L-homocysteine + H(+) + Phylloquinone → S-adenosyl-L-methionine + demethylphylloquinone  (cytosol)
   Genes: ubiE
Subsystem: Phylloquinone biosynthesis

1. D-ornithine oxidase, perixosomal, EC 1.4.3.3
   H2O + dioxygen + D-ornithinium(1+) → 5-amino-2-oxopentanoic acid zwitterion + hydrogen peroxide + Ammonium  (cytosol)
   Genes: MCA_RS00530
Subsystem: D-arg and D-orn metabolism

1. Pyrophasphatase (dephospho-CoA), EC 3.6.1.9
   AMP + 2 H(+) + D-pantetheine 4'-phosphate → 3'-dephospho-CoA(2-) + H2O  (cytosol)
   Genes: coaD
Subsystem: CoA Catabolism

1. Desmosterol reductase, EC 1.3.1.72
   desmosterol + H(+) + NADPH → cholesterol + NADP(+)  (cytosol)
   Genes: MCA_RS06910
2. Squalene monooxygenase, EC 1.14.13.132, 1.14.14.17, 1.14.99.7
   H(+) + NADPH + dioxygen + squalene → S Squalene 2 3 epoxide + H2O + NADP(+)  (cytosol)
Subsystem: Cholesterol metabolism

1. Fatty acid CoA ligase tetradecanoate
   ATP + CoA + Tetradecanoate (n-C14:0) → AMP + diphosphate(3-) + Tetradecanoyl-CoA (n-C14:0CoA)  (cytosol)
   Genes: MCA_RS04930 or MCA_RS07725
Subsystem: Fatty Acid Degradation

1. Fatty acid  CoA ligase  hexadecanoate, EC 6.2.1.3
   ATP + CoA + palmitate ⇌ AMP + palmitoyl-CoA + diphosphate(3-)  (cytosol)
   Genes: MCA_RS04930 or MCA_RS07725
2. Fatty acid CoA ligase octadecanoate, EC 6.2.1.3
   ATP + CoA + stearate → AMP + diphosphate(3-) + stearoyl-CoA(4-)  (cytosol)
   Genes: MCA_RS04930 or MCA_RS07725
Subsystem: Fatty acid activation

1. 1 H(+) + 1 3-phosphonato-D-glyceroyl phosphate(4-) + 1 NADPH = 1 NADP(+) + 1 D-glyceraldehyde 3-phosphate + 1 phosphate
   D-glyceraldehyde 3-phosphate + NADP(+) + phosphate ⇌ 3-phosphonato-D-glyceroyl phosphate(4-) + H(+) + NADPH  (cytosol)
   Genes: gap
2. Ribulose-bisphosphate carboxylase, EC 1.13.11, 4.1.1.39
   dioxygen + D-ribulose 1,5-bisphosphate(4-) → 2-phosphonatoglycolate(3-) + 3-phospho-D-glycerate + 2 H(+)  (cytosol)
   Genes: MCA_RS13440 or MCA_RS13445
Subsystem: Carbon fixation

1. Hydroxyacylglutathione hydrolase, EC 3.1.2.6
   glutathione + H(+) + (R)-lactate → H2O + (R)-S-lactoylglutathionate(1-)  (cytosol)
   Genes: gloB
2. Lactoylglutathione lyase, EC 4.4.1.5
   glutathione + methylglyoxal → (R)-S-lactoylglutathionate(1-)  (cytosol)
   Genes: gloA
Subsystem: Methylglyoxal Metabolism

1. Glutathione peridoxase, EC 1.11.1.9
   2 glutathione + hydrogen peroxide → glutathione disulfide(2-) + 2 H2O  (cytosol)
   Genes: MCA_RS04145
Subsystem: Glutathione metabolism

1. HSDx
   L-aspartate 4-semialdehyde + H(+) + NADH(2-) → L-homoserine zwitterion + NAD(+)  (cytosol)
   Genes: MCA_RS02965
Subsystem: Glycine, serine, alanine, and threonine metabolism

1. KDOCT
   CTP(3-) + 3-deoxy-D-manno-octulosonate → CMP-3-deoxy-D-manno-octulosonate + diphosphate(3-)  (cytosol)
   Genes: kdsB
Subsystem: Lipopolysaccharide biosynthesis

1. Lanosterol synthase, EC 5.4.99.7
   S Squalene 2 3 epoxide ⇌ lanosterol  (cytosol)
2. Squalene synthase, EC 2.5.1.21
   2 Farnesyl diphosphate + H(+) + NADPH → NADP(+) + 2 diphosphate(3-) + squalene  (cytosol)
   Genes: MCA_RS04020
Subsystem: Sterol Metabolism

1. Malic enzyme (NAD), EC 1.1.1.38, 1.1.1.39
   (S)-malate + NAD(+) → CO(2) + NADH(2-) + pyruvate  (cytosol)
   Genes: MCA_RS09020
2. Proton-translocating pyrophosphatase
   H2O [cytosol] + H(+) [cytosol] + diphosphate(3-) [cytosol] → 2 H(+) [periplasm] + 2 phosphate [cytosol]
   Genes: MCA_RS06175 or MCA_RS05850
Subsystem: Anaplerotic Reactions

1. 1 (2S,3R)-3-hydroxybutane-1,2,3-tricarboxylate = 1 (Z)-but-2-ene-1,2,3-tricarboxylate + 1 H2O
   (2S,3R)-3-hydroxybutane-1,2,3-tricarboxylate → (Z)-but-2-ene-1,2,3-tricarboxylate + H2O  (cytosol)
   Genes: acnB
Subsystem: Propanoate metabolism

1. 3-methyl-2-oxobutanoate dehydrogenase, 3-Methyl-2-oxopentanoate transforming, EC 1.2.4.4
   (S)-3-methyl-2-oxovalerate + 2 H(+) + Thiamine diphosphate → 2-Methyl-1-hydroxybutyl-TPP + CO(2)  (cytosol)
   Genes: lpdA
Subsystem: Valine, leucine and isoleucine degradation

1. NAD-linked hydrogenase, EC 1.12.1.2, 1.12.1.5
   H(+) + NADH(2-) ⇌ H2 + NAD(+)  (cytosol)
   Genes: MCA_RS00570 or MCA_RS13345 or MCA_RS13350
Subsystem: Energy Metabolism

1. OCT GAPFILLING c
   carbamoyl phosphate(2-) + L-ornithinium(1+) ⇌ L-citrulline zwitterion + H(+) + phosphate  (cytosol)
Subsystem: Arginine and proline metabolism;Urea cycle and metabolism of amino groups

1. 2-oxoglutarate synthase (rev), EC 1.2.7.3
   CO(2) + reduced ferredoxin + succinyl-CoA(5-) → 2-oxoglutarate + CoA + oxidized ferredoxin + H(+)  (cytosol)
   Genes: MCA_RS09560 and odhB Closed in the default model.
2. Pyruvate carboxylase, EC 6.4.1.1
   ATP + bicarbonate + pyruvate → ADP + H(+) + oxaloacetate + phosphate  (cytosol)
   Genes: MCA_RS12160 or oadA or MCA_RS12170
Subsystem: TCA cycle

1. Precorrin-8X methylmutase, EC 5.4.99.61
   H(+) + precorrin-8X(7-) → hydrogenobyrinate  (cytosol)
   Genes: MCA_RS11260
Subsystem: Cofactor biosynthesis: Vitamin B12

1. Pyruvate dehydrogenase (acetyl-transferring), EC 1.2.4.1, 2.2.1.6, 4.1.1.1
   H(+) + pyruvate + Thiamine diphosphate → 2-Hydroxyethyl-ThPP + CO(2)  (cytosol)
   Genes: aceE or alsS or MCA_RS11115 or ilvN or aceF or lpdA Closed in the default model.
Subsystem: Glycolysis / Gluconeogenesis;Alanine and aspartate metabolism

1. Pyrophosphate-dependent Phosphofructokinase (s7p)
   diphosphate(3-) + sedoheptulose 7-phosphate(2-) ⇌ H(+) + phosphate + sedoheptulose 1,7-bisphosphate(4-)  (cytosol)
   Genes: MCA_RS06170
Subsystem: sedoheptulose bisphosphate bypass

1. phenylalanine:pyruvate aminotransferase
   L-phenylalanine + pyruvate ⇌ L-alanine zwitterion + keto-phenylpyruvate  (cytosol)
   Genes: hisC or hisC or MCA_RS10785
Subsystem: Phenylalanine metabolism

1. Phosphomethylpyrimidine synthase
   5-amino-1-(5-phosphonato-D-ribosyl)imidazol-3-ium + S-adenosyl-L-methionine → 4-amino-2-methyl-5-phosphonatomethylpyrimidine(2-) + carbon monoxide(1+) + 5'-deoxyadenosine + formate + 2 H(+) + L-methionine zwitterion  (cytosol)
   Genes: thiC
Subsystem: Thiamine metabolism

1. Pyruvate,phosphate dikinase., EC 2.7.9.1
   ATP + phosphate + pyruvate → AMP + H(+) + phosphoenolpyruvate + diphosphate(3-)  (cytosol)
   Genes: ppdK
2. Ribulose-bisphosphate carboxylase, EC 4.1.1.39
   CO(2) + H2O + D-ribulose 1,5-bisphosphate(4-) → 2 3-phospho-D-glycerate + 2 H(+)  (cytosol)
   Genes: MCA_RS13440 or MCA_RS13445
Subsystem: Central Metabolism

1. 4'-Phosphopantothenate:L-cysteine ligase, EC 6.3.2, 6.3.2.5
   N-[(R)-4-phosphonatopantothenoyl]-L-cysteinate + AMP + H(+) + diphosphate(3-) → (R)-4'-phosphopantothenate + ATP + L-cysteine zwitterion  (cytosol)
   Genes: coaBC
Subsystem: CoA Biosynthesis

1. 1 H(+) + 1 N(1)-(5-phospho-D-ribosyl)glycinamide(1-) + 1 ADP + 1 phosphate = 1 glycine + 1 ATP + 1 5-phosphonato-D-ribosylaminium(1-)
   ATP + glycine + 5-phosphonato-D-ribosylaminium(1-) → ADP + N(1)-(5-phospho-D-ribosyl)glycinamide(1-) + H(+) + phosphate  (cytosol)
   Genes: purD
Subsystem: Purine synthesis

1. Phosphoribulokinase, EC 2.7.1.19
   ATP + D-ribulose 5-phosphate(2-) → ADP + H(+) + D-ribulose 1,5-bisphosphate(4-)  (cytosol)
   Genes: MCA_RS14965
Subsystem: Calvin cycle/Pentose phosphate pathway

1. 6-pyruvoyltetrahydropterin synthase, EC 4.2.3.12
   6-pyruvoyl-5,6,7,8-tetrahydropterin + triphosphate(4-) → 7,8-dihydroneopterin 3'-triphosphate(4-)  (cytosol)
   Genes: MCA_RS12395
Subsystem: Tetrahydrobiopterin

1. Selenate adenylyltransferase, EC 2.7.7.4
   ATP + H(+) + selenic acid → adenosine 5'-phosphoselenate + diphosphate(3-)  (cytosol)
   Genes: cysN or cysD
Subsystem: Selenoamino acid metabolism

1. Spermine synthase, EC 2.5.1.16, 2.5.1.22
   5'-S-methyl-5'-thioadenosine + H(+) + spermine(4+) → S-adenosylmethioninaminium + spermidine(3+)  (cytosol)
   Genes: MCA_RS05070 or speE
Subsystem: Urea cycle/amino group metabolism

1. Squalene mutase (cyclizing), EC 5.4.99.17
   squalene → hop-22(29)-ene  (cytosol)
   Genes: shc
2. Squalene mutase (cyclizing), EC 4.2.1.129
   H2O + squalene → hopan-22-ol  (cytosol)
   Genes: shc
Subsystem: Steroid biosynthesis

1. Threonine-phosphate decarboxylase
   H(+) + L-Threonine O-3-phosphate → (R)-1-ammoniopropan-2-yl phosphate(1-) + CO(2)  (cytosol)
Subsystem: Vitamin B12 metabolism

1. UDP-N-acetylglucosamine-N-acetylmuramyl-(pentapeptide)pyrophosphoryl-undecaprenol N-acetylglucosamine transferase, EC 2.4.1.227
   undecaprenyldiphosphonato-N-acetylmuramoyl-L-alanyl-D-gamma-glutamyl-L-lysyl-D-alanyl-D-alanine + UDP-N-acetyl-alpha-D-glucosamine(2-) → H(+) + undecaprenyldiphosphonato-N-acetyl-(N-acetylglucosaminyl)muramoyl-L-alanyl-gamma-D-glutamyl-L-lysyl-D-alanyl-D-alanine + UDP  (cytosol)
   Genes: murG
2. UDP-N-acetylmuramoyl-L-alanyl-D-glutamyl-L-lysyl-D-alanyl-D-alanine synthetase (gamma-glutamate), EC 6.3.2.10
   D-alanyl-D-alanine + ATP + UDP-N-acetylmuramoyl-L-alanyl-D-gamma-glutamyl-L-lysine(3-) → ADP + H(+) + phosphate + UDP-N-acetyl-alpha-D-muramoyl-L-alanyl-gamma-D-glutamyl-L-lysyl-D-alanyl-D-alanine  (cytosol)
   Genes: MCA_RS06385
Subsystem: Peptidoglycan Metabolism

1. Urea transport via ABC system (periplasm)
   ATP [cytosol] + H2O [cytosol] + urea_c [periplasm] → ADP [cytosol] + H(+) [cytosol] + phosphate [cytosol] + Urea [cytosol]
   Genes: MCA_RS08170
Subsystem: Transport, ABC system